One subsystem of 1496.6058.PATRIC.KEGGprot.bhi (csbl/cdifficile_diet_interactions), a genome-scale metabolic model of an organism or community that the file does not name: 7 reactions and 13 genes.
The model file names no subsystems; reactions are grouped by the subsystem or pathway that their identifiers have in BiGG, VMH, KEGG or MetaCyc, so a group may be only a fragment of its pathway.
Gene identifiers with a prefix, such as pob:LPB03_09055, appear to be sequence matches in KEGG and can belong to other species.

1. Monoacylglycerol Acylhydrolase, EC 3.1.1.23, 3.1.1.79
   Glyceride + H2O ⇌ Glycerol + Carboxylic acid + H+  (cytosol)
   Genes: pob:LPB03_09055

2. ATP:glycerol 3-phosphotransferase, EC 2.7.1.30
   ATP + Glycerol ⇌ ADP + H+ + Glycerol-3-phosphate  (cytosol)
   Genes: cdc:CD196_1250 or cdf:CD630_07410

3. Acyl-Coa:1,2-Diacyl-Sn-Glycerol O-Acyltransferase, EC 2.3.1.20
   Triglyceride + CoA ⇌ Acyl-CoA + 1,2-Diacyl-sn-glycerol  (cytosol)
   Genes: sals:SLNWT_5536

4. UDPglucose:1,2-diacylglycerol 3-D-glucosyltransferase, EC 2.4.1.157, 2.4.1.336
   1,2-Diacyl-sn-glycerol + UDP-glucose ⇌ Glcbeta1->3acyl2Gro + UDP  (cytosol)
   Genes: cdf:CD630_00190 or tnr:Thena_0183 or cdc:CD196_1208 or mpz:Marpi_0366 or tur:AT726_09390

5. Diglucosyl diacylglycerol synthase, EC 2.4.1.-, 2.4.1.315
   UDP-glucose + Glcbeta1->3acyl2Gro ⇌ Diglucosyl-diacylglycerol + UDP  (cytosol)
   Genes: cdf:CD630_00190 or cdc:CD196_1208 or tur:AT726_09390

6. ATP:1,2-diacylglycerol 3-phosphotransferase, EC 2.7.1.107
   ATP + 1,2-Diacyl-sn-glycerol ⇌ ADP + H+ + 1,2-diacyl-sn-glycerol 3-phosphate  (cytosol)
   Genes: pdc:CDIF630_02283 or cdf:CD630_24390 or apr:Apre_0330

7. D-Glyceraldehyde:Nad+ Oxidoreductase, EC 1.2.1.3
   H2O + NAD + D-Glyceraldehyde → NADH + 2 H+ + Glycerate  (cytosol)
   Genes: cdc:CD196_2070

Subsystem: Glycerolipid metabolism